filtered-Reactions.tbl (DriesClose/Validation-PaRMMoSaHN): poly(glycerol phosphate) wall teichoic acid biosynthesis
Organism: an organism or community that the file does not name
4 reactions and 16 genes.

reaction | equation | compartment | EC | gene rule | PMID
ATP phosphohydrolase (protein-secreting) | H2O + ATP -> H+ + ADP + Phosphate | cytosol | 7.1.2.2, 3.6.3.14 | ((KMAKEL_06600 or KMAKEL_11590) and (KMAKEL_06610 or KMAKEL_09005 or KMAKEL_11580)) or KMAKEL_01480 or KMAKEL_03635 or KMAKEL_10610 or KMAKEL_11385 or KMAKEL_12490 or KMAKEL_14280 or KMAKEL_17835 or KMAKEL_17950 or KMAKEL_19670 or KMAKEL_21460 | -
UDP-N-acetyl-D-glucosamine 2-epimerase | H2O + UDP-N-acetylglucosamine -> UDP + N-Acetyl-D-mannosamine | cytosol | 5.1.3.14 | KMAKEL_05485 | -
UDP-N-acetyl-D-glucosamine 2-epimerase | UDP-N-acetylglucosamine <-> UDP-N-acetyl-D-mannosamine | cytosol | 5.1.3.14 | KMAKEL_05485 | -
N-acetyl-D-mannosamine N-acetylmannosaminohydrolase | H2O + UDP-N-acetyl-D-mannosamine -> UDP + N-Acetyl-D-mannosamine | cytosol | 5.1.3.14 | KMAKEL_05485 | -

Genes: KMAKEL_06600, KMAKEL_11590, KMAKEL_06610, KMAKEL_09005, KMAKEL_11580, KMAKEL_01480, KMAKEL_03635, KMAKEL_10610, KMAKEL_11385, KMAKEL_12490, KMAKEL_14280, KMAKEL_17835, KMAKEL_17950, KMAKEL_19670, KMAKEL_21460, KMAKEL_05485